# Metabolic pathways - Lutra lutra (Eurasian river otter) (part 7 of 15)
KEGG pathway llv01100
Organism: Lutra lutra (Eurasian river otter) (Eukaryotes > Animals > Mammals > Carnivora)
Derived from the reference map by orthology, which does not show that the pathway is active here.

Heme biosynthesis, bacteria, glutamyl-tRNA => coproporphyrin III => heme (module M00926, partly present)
3) 5-Aminolevulinate <=> Porphobilinogen. Reaction R00036 (ALAD), as in step 2 of module M00868.
4) Porphobilinogen <=> Hydroxymethylbilane. Reaction R00084 (HMBS), as in step 3 of module M00868.
5) Hydroxymethylbilane <=> Uroporphyrinogen III. Reaction R03165 (UROS), as in step 4 of module M00868.
6) Uroporphyrinogen III <=> Coproporphyrinogen III. Reaction R03197 (UROD), as in step 5 of module M00868.
7) Coproporphyrinogen III <=> Coproporphyrin III. Coproporphyrinogen III + 3 Oxygen <=> Coproporphyrin III + 3 Hydrogen peroxide (R04178, EC 1.3.3.15). Catalysed by protoporphyrinogen/coproporphyrinogen III oxidase: PPOX.
8) Coproporphyrin III <=> Fe-coproporphyrin III. Fe-coproporphyrin III + 2 H+ <=> Coproporphyrin III + Fe2+ (R11329, EC 4.99.1.9). Catalysed by protoporphyrin/coproporphyrin ferrochelatase: FECH.
9) Fe-coproporphyrin III <=> Heme. Reaction R11522. No gene is listed for this step.

O-glycan biosynthesis, mucin type core (module M00056, partly present)
1) [Protein]-L-serine + UDP-N-acetyl-D-galactosamine <=> Tn antigen. UDP-N-acetyl-D-galactosamine + [Protein]-L-serine <=> UDP + Tn antigen (R05907, EC 2.4.1.41). Catalysed by polypeptide N-acetylgalactosaminyltransferase: GALNT18 (125078531), GALNT11 (125080570), GALNTL5 (125080571), GALNT1 (125082029), GALNT9 (125082668), GALNT12 (125083814), GALNT2 (125084507), 125090281, 125090286, GALNT17 (125091038), GALNTL6 (125092905), GALNT7 (125092910), GALNT13 (125095401), GALNT3 (125095500), GALNT5 (125096261), GALNT10 (125100270), GALNT16 (125104043), GALNT15 (125104722), GALNT6 (125106511), GALNT4 (125106550), GALNT8 (125106851), GALNT14 (125109749).
2) Tn antigen <=> Thomsen-Friedenreich antigen. UDP-D-galactose + Tn antigen <=> UDP + Thomsen-Friedenreich antigen (R05908, EC 2.4.1.122). Catalysed by glycoprotein-N-acetylgalactosamine 3-beta-galactosyltransferase: C1GALT1 (125080428).
3) Thomsen-Friedenreich antigen <=> (Gal)1 (GalNAc)1 (GlcNAc)1 (Ser/Thr)1. UDP-N-acetyl-D-glucosamine + Thomsen-Friedenreich antigen <=> UDP + G00025 (R05912, EC 2.4.1.102). Catalysed by beta-1,3-galactosyl-O-glycosyl-glycoprotein beta-1,6-N-acetylglucosaminyltransferase: GCNT1 (125083876); N-acetylglucosaminyltransferase 3, mucin type: GCNT3 (125105543); beta-1,6-N-acetylglucosaminyltransferase 4: GCNT4 (125100547).
4) From the product of step 1: Tn antigen <=> (GalNAc)1 (GlcNAc)1 (Ser/Thr)1. Reaction R05909. No gene is listed for this step.
5) (GalNAc)1 (GlcNAc)1 (Ser/Thr)1 <=> (GalNAc)1 (GlcNAc)2 (Ser/Thr)1. UDP-N-acetyl-D-glucosamine + G00028 <=> UDP + G00029 (R05915, EC 2.4.1.148). Catalysed by N-acetylglucosaminyltransferase 3, mucin type: GCNT3.
6) From the product of step 1: Tn antigen <=> (GalNAc)1 (GlcNAc)1 (Ser/Thr)1. UDP-N-acetyl-D-glucosamine + Tn antigen <=> UDP + G00031 (R05910, EC 2.4.1.102). Catalysed by beta-1,3-galactosyl-O-glycosyl-glycoprotein beta-1,6-N-acetylglucosaminyltransferase: GCNT1.

NAD biosynthesis, aspartate => quinolinate => NAD (module M00115, partly present)
1) L-Aspartate <=> Iminoaspartate. L-Aspartate + NAD+ <=> Iminoaspartate + NADH + H+ (R07410, EC 1.4.1.21). Catalysed by aspartate dehydrogenase: ASPDH (125089390). Alternatively: L-Aspartate + NADP+ <=> Iminoaspartate + NADPH + H+ (R07407, EC 1.4.1.21). Catalysed by aspartate dehydrogenase: ASPDH.
2) Iminoaspartate <=> Quinolinate. Reaction R04292. No gene is listed for this step.
3) Quinolinate <=> Nicotinate D-ribonucleotide. Reaction R03348 (QPRT), as in step 7 of module M00912.
4) Nicotinate D-ribonucleotide <=> Deamino-NAD+. Reaction R03005 (NMNAT2, NMNAT1, NMNAT3), as in step 8 of module M00912.
5) Deamino-NAD+ <=> NAD+. Reaction R00257 (NADSYN1), as in step 9 of module M00912.

Purine degradation, xanthine => urea (module M00546, partly present)
1) Xanthine <=> Urate. Reaction R02103 (XDH), as in step 7 of module M00958. Alternatively: Reaction R02107 (XDH), as in step 7 of module M00958.
2) Urate <=> 5-Hydroxyisourate. Urate + Oxygen + H2O <=> 5-Hydroxyisourate + Hydrogen peroxide (R02106, EC 1.7.3.3). Catalysed by urate oxidase: 125098225.
3) 5-Hydroxyisourate <=> 5-Hydroxy-2-oxo-4-ureido-2,5-dihydro-1H-imidazole-5-carboxylate. Reaction R06601. No gene is listed for this step.
4) 5-Hydroxy-2-oxo-4-ureido-2,5-dihydro-1H-imidazole-5-carboxylate <=> (S)-Allantoin. 5-Hydroxy-2-oxo-4-ureido-2,5-dihydro-1H-imidazole-5-carboxylate <=> (S)-Allantoin + CO2 (R06604, EC 4.1.1.97). Catalysed by 2-oxo-4-hydroxy-4-carboxy-5-ureidoimidazoline decarboxylase: URAD (125096353).
5) (S)-Allantoin <=> Allantoate. Reaction R02425. No gene is listed for this step.
6) Allantoate <=> Urea. Allantoate + H2O <=> (S)-Ureidoglycolate + Urea (R02422, EC 3.5.3.4). Catalysed by allantoicase: ALLC (125109542).

C21-Steroid hormone biosynthesis, progesterone => corticosterone/aldosterone (module M00108, partly present)
1) Progesterone <=> 11-Deoxycorticosterone. Progesterone + [Reduced NADPH---hemoprotein reductase] + Oxygen <=> 11-Deoxycorticosterone + [Oxidized NADPH---hemoprotein reductase] + H2O (R02213, EC 1.14.14.16). Catalysed by steroid 21-monooxygenase: 125101525.
2) 11-Deoxycorticosterone <=> Corticosterone. 11-Deoxycorticosterone + 2 Reduced ferredoxin + Oxygen + 2 H+ <=> Corticosterone + 2 Oxidized ferredoxin + H2O (R03851, EC 1.14.15.4). Catalysed by steroid 11beta-monooxygenase: 125098158, 125099244.
3) Corticosterone <=> 18-Hydroxycorticosterone. Reaction R03262. No gene is listed for this step.
4) 18-Hydroxycorticosterone <=> Aldosterone. Reaction R03263. No gene is listed for this step.

Phosphatidylethanolamine (PE) biosynthesis, PA => PS => PE (module M00093, partly present)
1) Phosphatidate <=> CDP-diacylglycerol. CTP + Phosphatidate <=> Diphosphate + CDP-diacylglycerol (R01799, EC 2.7.7.41). Catalysed by phosphatidate cytidylyltransferase: CDS1 (125093131), CDS2 (125108354).
2) CDP-diacylglycerol <=> Phosphatidylserine. Reaction R01800. No gene is listed for this step.
3) Phosphatidylserine <=> Phosphatidylethanolamine. Phosphatidylserine <=> Phosphatidylethanolamine + CO2 (R02055, EC 4.1.1.65). Catalysed by phosphatidylserine decarboxylase: PISD (125081941).

Further reactions
- Obtusifoliol <=> 4alpha-Methyl-5alpha-ergosta-8,14,24(28)-trien-3beta-ol. Obtusifoliol + 3 [Reduced NADPH---hemoprotein reductase] + 3 Oxygen <=> 4alpha-Methyl-5alpha-ergosta-8,14,24(28)-trien-3beta-ol + Formate + 3 [Oxidized NADPH---hemoprotein reductase] + 4 H2O (R05731, EC 1.14.14.154). Catalysed by sterol 14alpha-demethylase: 125080667.
- 4alpha-Methyl-5alpha-ergosta-8,14,24(28)-trien-3beta-ol <=> 4alpha-Methylfecosterol. 4alpha-Methyl-5alpha-ergosta-8,14,24(28)-trien-3beta-ol + NADPH + H+ <=> 4alpha-Methylfecosterol + NADP+ (R07483, EC 1.3.1.70). Catalysed by Delta14-sterol reductase: TM7SF2.
- 4alpha-Methylfecosterol <=> 24-Methylenelophenol (R07484, EC 5.3.3.5). Catalysed by cholestenol Delta-isomerase: EBP.
- Delta7-Avenasterol <=> 5-Dehydroavenasterol. Delta7-Avenasterol + 2 Ferrocytochrome b5 + Oxygen + 2 H+ <=> 5-Dehydroavenasterol + 2 Ferricytochrome b5 + 2 H2O (R07486, EC 1.14.19.20). Catalysed by Delta7-sterol 5-desaturase: SC5D.
- 5-Dehydroavenasterol <=> Isofucosterol (R07487, EC 1.3.1.21). Catalysed by 7-dehydrocholesterol reductase: DHCR7.
- Isofucosterol <=> beta-Sitosterol. Isofucosterol + NADPH + H+ <=> beta-Sitosterol + NADP+ (R07488, EC 1.3.1.-). Catalysed by Delta24-sterol reductase: DHCR24.
- Episterol <=> 5-Dehydroepisterol. Episterol + 2 Ferrocytochrome b5 + Oxygen + 2 H+ <=> 5-Dehydroepisterol + 2 Ferricytochrome b5 + 2 H2O (R07491, EC 1.14.19.20). Catalysed by Delta7-sterol 5-desaturase: SC5D.
- 5-Dehydroepisterol <=> 24-Methylenecholesterol (R07492, EC 1.3.1.21). Catalysed by 7-dehydrocholesterol reductase: DHCR7.
- 24-Methylenecholesterol <=> Campesterol. 24-Methylenecholesterol + NADPH + H+ <=> Campesterol + NADP+ (R07493, EC 1.3.1.-). Catalysed by Delta24-sterol reductase: DHCR24.
- (3S)-Citramalyl-CoA <=> Acetyl-CoA + Pyruvate (R00237, EC 4.1.3.25). Catalysed by (S)-citramalyl-CoA lyase: CLYBL (125094786).
- OPC8-CoA <=> trans-2-Enoyl-OPC8-CoA. OPC8-CoA + FAD <=> trans-2-Enoyl-OPC8-CoA + FADH2 (R07888, EC 1.3.3.6). Catalysed by acyl-CoA oxidase: ACOX1, ACOX3.
- 3-Oxo-OPC8-CoA <=> OPC6-CoA. OPC6-CoA + Acetyl-CoA <=> CoA + 3-Oxo-OPC8-CoA (R07891, EC 2.3.1.16). Catalysed by acetyl-CoA acyltransferase 1: ACAA1.
- OPC6-CoA <=> trans-2-Enoyl-OPC6-CoA. OPC6-CoA + FAD <=> trans-2-Enoyl-OPC6-CoA + FADH2 (R07892, EC 1.3.3.6). Catalysed by acyl-CoA oxidase: ACOX1, ACOX3.
- 3-Oxo-OPC6-CoA <=> OPC4-CoA. OPC4-CoA + Acetyl-CoA <=> CoA + 3-Oxo-OPC6-CoA (R07895, EC 2.3.1.16). Catalysed by acetyl-CoA acyltransferase 1: ACAA1.
- OPC4-CoA <=> trans-2-Enoyl-OPC4-CoA. OPC4-CoA + FAD <=> trans-2-Enoyl-OPC4-CoA + FADH2 (R07896, EC 1.3.3.6). Catalysed by acyl-CoA oxidase: ACOX1, ACOX3.
- 3-Oxo-OPC4-CoA <=> (+)-7-Isojasmonic acid CoA. (+)-7-Isojasmonic acid CoA + Acetyl-CoA <=> CoA + 3-Oxo-OPC4-CoA (R07899, EC 2.3.1.16). Catalysed by acetyl-CoA acyltransferase 1: ACAA1.
- Pyruvate <=> Oxaloacetate. ATP + Pyruvate + HCO3- <=> ADP + Orthophosphate + Oxaloacetate (R00344, EC 6.4.1.1). Catalysed by pyruvate carboxylase: PC (125079508).
- Citrate <=> Acetyl-CoA. ATP + Citrate + CoA <=> ADP + Orthophosphate + Acetyl-CoA + Oxaloacetate (R00352, EC 2.3.3.8). Catalysed by ATP citrate (pro-S)-lyase: ACLY (125087875).
- (2S)-Ethylmalonyl-CoA <=> (2R)-Ethylmalonyl-CoA (R09979, EC 5.1.99.1). Catalysed by methylmalonyl-CoA/ethylmalonyl-CoA epimerase: MCEE.
- 2-Oxoglutarate <=> L-Glutamate. L-Glutamate + NADP+ + H2O <=> 2-Oxoglutarate + Ammonia + NADPH + H+ (R00248, EC 1.4.1.3). Catalysed by glutamate dehydrogenase (NAD(P)+): GLUD1 (125085279), 125087380.
- D-Erythrose 4-phosphate + Glycerone phosphate <=> Sedoheptulose 1,7-bisphosphate. Sedoheptulose 1,7-bisphosphate <=> Glycerone phosphate + D-Erythrose 4-phosphate (R01829, EC 4.1.2.13). Catalysed by fructose-bisphosphate aldolase, class I: ALDOB, ALDOC, ALDOA.
- 3-Methyl-2-oxobutanoic acid <=> L-Valine. L-Valine + 2-Oxoglutarate <=> 3-Methyl-2-oxobutanoic acid + L-Glutamate (R01214, EC 2.6.1.42). Catalysed by branched-chain amino acid aminotransferase: BCAT2, BCAT1.
- (S)-3-Methyl-2-oxopentanoic acid <=> L-Isoleucine. L-Isoleucine + 2-Oxoglutarate <=> (S)-3-Methyl-2-oxopentanoic acid + L-Glutamate (R02199, EC 2.6.1.42). Catalysed by branched-chain amino acid aminotransferase: BCAT2, BCAT1.
- D-Glycerate <=> 2-Phospho-D-glycerate. D-Glycerate + ATP <=> 2-Phospho-D-glycerate + ADP (R08572, EC 2.7.1.165). Catalysed by glycerate 2-kinase: GLYCTK (125079114).
- L-Glutamate <=> L-Glutamyl-tRNA(Glu). tRNA(Glu) + L-Glutamate + ATP <=> L-Glutamyl-tRNA(Glu) + Diphosphate + AMP (R05578, EC 6.1.1.17). Catalysed by glutamyl-tRNA synthetase: EARS2 (125090854); bifunctional glutamyl/prolyl-tRNA synthetase: EPRS1 (125085494).
- Malonyl-[acp] methyl ester <=> 3-Ketoglutaryl-[acp] methyl ester. Malonyl-[acp] methyl ester + Malonyl-[acyl-carrier protein] <=> 3-Ketoglutaryl-[acp] methyl ester + CO2 + Acyl-carrier protein (R10115, EC 2.3.1.179). Catalysed by 3-oxoacyl-[acyl-carrier-protein] synthase II: OXSM.
- Glutaryl-[acp] methyl ester <=> 3-Ketopimeloyl-[acp] methyl ester. Glutaryl-[acp] methyl ester + Malonyl-[acyl-carrier protein] <=> 3-Ketopimeloyl-[acp] methyl ester + CO2 + Acyl-carrier protein (R10119, EC 2.3.1.179). Catalysed by 3-oxoacyl-[acyl-carrier-protein] synthase II: OXSM.
- Uridine <=> alpha-D-Ribose 1-phosphate. Uridine + Orthophosphate <=> Uracil + alpha-D-Ribose 1-phosphate (R01876, EC 2.4.2.3). Catalysed by uridine phosphorylase: UPP1 (125080992).
- Riboflavin <=> FMN. ATP + Riboflavin <=> ADP + FMN (R00549, EC 2.7.1.26). Catalysed by riboflavin kinase: RFK (125083436).
- FMN <=> FAD. ATP + FMN <=> Diphosphate + FAD (R00161, EC 2.7.7.2). Catalysed by FAD synthetase: FLAD1 (125086012).
- 5-Methoxy-2-methyl-3-(all-trans-polyprenyl)benzene-1,4-diol <=> 3-Demethylubiquinol. 5-Methoxy-2-methyl-3-(all-trans-polyprenyl)benzene-1,4-diol + Reduced acceptor + Oxygen <=> 3-Demethylubiquinol + Acceptor + H2O (R12067, EC 1.14.99.60). Catalysed by 3-demethoxyubiquinol 3-hydroxylase: COQ7.
- L-Cystathionine <=> L-Homocysteine. L-Cystathionine + H2O <=> L-Homocysteine + Ammonia + Pyruvate (R01286, EC 4.4.1.13). Catalysed by kynurenine---oxoglutarate transaminase / cysteine-S-conjugate beta-lyase / glutamine---phenylpyruvate transaminase: KYAT1 (125083167), KYAT3 (125097783).
- L-Homocysteine <=> L-Methionine. 5-Methyltetrahydrofolate + L-Homocysteine <=> Tetrahydrofolate + L-Methionine (R00946, EC 2.1.1.13). Catalysed by 5-methyltetrahydrofolate--homocysteine methyltransferase: MTR (125084614).
- Cob(II)yrinate a,c diamide <=> Adenosyl cobyrinate a,c diamide. 2 ATP + 2 Cob(II)yrinate a,c diamide + [Reduced NADPH---hemoprotein reductase] <=> 2 Triphosphate + 2 Adenosyl cobyrinate a,c diamide + [Oxidized NADPH---hemoprotein reductase] (R12184, EC 2.5.1.17). Catalysed by cob(I)alamin adenosyltransferase: MMAB (125082045).
- 5-Carboxy-2-pentenoyl-CoA <=> (3S)-3-Hydroxyadipyl-CoA. 5-Carboxy-2-pentenoyl-CoA + H2O <=> (3S)-3-Hydroxyadipyl-CoA (R06942, EC 4.2.1.17). Catalysed by enoyl-CoA hydratase: ECHS1; enoyl-CoA hydratase / 3-hydroxyacyl-CoA dehydrogenase / 3,2-trans-enoyl-CoA isomerase: EHHADH; enoyl-CoA hydratase / long-chain 3-hydroxyacyl-CoA dehydrogenase: HADHA.
- (3S)-3-Hydroxyadipyl-CoA <=> 3-Oxoadipyl-CoA. (3S)-3-Hydroxyadipyl-CoA + NAD+ <=> 3-Oxoadipyl-CoA + NADH + H+ (R06941, EC 1.1.1.35). Catalysed by 3-hydroxyacyl-CoA dehydrogenase: HADH; enoyl-CoA hydratase / 3-hydroxyacyl-CoA dehydrogenase / 3,2-trans-enoyl-CoA isomerase: EHHADH.
- D-Fructose 6-phosphate <=> D-Mannose 6-phosphate. D-Mannose 6-phosphate <=> D-Fructose 6-phosphate (R00772, EC 5.3.1.8). Catalysed by mannose-6-phosphate isomerase: MPI (125103823).
- L-Galactose <=> L-Galactono-1,4-lactone. L-Galactose + NAD+ <=> L-Galactono-1,4-lactone + NADH + H+ (R07675, EC 1.1.1.122). Catalysed by D-threo-aldose 1-dehydrogenase: HSD17B14 (125089079).
- Oxaloacetate <=> L-Aspartate. L-Aspartate + 2-Oxoglutarate <=> Oxaloacetate + L-Glutamate (R00355, EC 2.6.1.1). Catalysed by aspartate aminotransferase, cytoplasmic: GOT1, GOT1L1; aspartate aminotransferase, mitochondrial: GOT2.
- Pyruvate <=> L-Alanine. L-Alanine + 2-Oxoglutarate <=> Pyruvate + L-Glutamate (R00258, EC 2.6.1.2). Catalysed by alanine transaminase: GPT2 (125089148), GPT (125096959).
- L-Glutamate <=> N-Acetyl-L-glutamate. Acetyl-CoA + L-Glutamate <=> CoA + N-Acetyl-L-glutamate (R00259, EC 2.3.1.1). Catalysed by N-acetylglutamate synthase: NAGS (125087762).
- 7,8-Dihydroneopterin 3'-triphosphate <=> 6-Carboxy-5,6,7,8-tetrahydropterin. 7,8-Dihydroneopterin 3'-triphosphate + H2O <=> 6-Carboxy-5,6,7,8-tetrahydropterin + Acetaldehyde + Triphosphate (R09959, EC 4.1.2.50). Catalysed by 6-pyruvoyltetrahydropterin/6-carboxytetrahydropterin synthase: PTS, 125091333.
- Acetate <=> Acetyl-CoA. ATP + Acetate + CoA <=> AMP + Diphosphate + Acetyl-CoA (R00235, EC 6.2.1.1). Catalysed by acetyl-CoA synthetase: ACSS2 (125108374), ACSS1 (125108731).
- 2-Oxo-3-hydroxy-4-phosphobutanoate <=> O-Phospho-4-hydroxy-L-threonine. O-Phospho-4-hydroxy-L-threonine + 2-Oxoglutarate <=> 2-Oxo-3-hydroxy-4-phosphobutanoate + L-Glutamate (R05085, EC 2.6.1.52). Catalysed by phosphoserine aminotransferase: 125083524.
- Pyridoxine phosphate <=> Pyridoxal phosphate. Pyridoxine phosphate + Oxygen <=> Hydrogen peroxide + Pyridoxal phosphate (R00278, EC 1.4.3.5). Catalysed by pyridoxamine 5'-phosphate oxidase: PNPO (125086852).
- Thiamin monophosphate <=> Thiamine. Thiamin monophosphate + H2O <=> Thiamine + Orthophosphate (R02135, EC 3.1.3.1, 3.1.3.2). Catalysed by alkaline phosphatase: ALPI, ALPL; low molecular weight phosphotyrosine protein phosphatase: ACP1 (125108312).
- Thiamine <=> Thiamin diphosphate. ATP + Thiamine <=> AMP + Thiamin diphosphate (R00619, EC 2.7.6.2). Catalysed by thiamine pyrophosphokinase: TPK1 (125080712), 125088117.
- L-Tryptophan <=> Tryptamine. L-Tryptophan <=> Tryptamine + CO2 (R00685, EC 4.1.1.105, 4.1.1.28). Catalysed by aromatic-L-amino-acid/L-tryptophan decarboxylase: DDC.
- 2-trans,6-trans-Farnesal <=> Farnesoic acid. 2-trans,6-trans-Farnesal + NAD+ + H2O <=> Farnesoic acid + NADH + H+ (R08146, EC 1.2.1.3). Catalysed by aldehyde dehydrogenase (NAD+): ALDH2, ALDH1B1, 125084045, ALDH3A2, 125088409, ALDH16A1.
- L-Threonine <=> 2-Oxobutanoate. L-Threonine <=> 2-Oxobutanoate + Ammonia (R00996, EC 4.3.1.19). Catalysed by L-serine/L-threonine ammonia-lyase: SDSL (125082005), SDS (125082006).
- L-Cystathionine <=> L-Cysteine. L-Cystathionine + H2O <=> L-Cysteine + Ammonia + 2-Oxobutanoate (R01001, EC 4.4.1.1). Catalysed by cystathionine gamma-lyase: CTH (125098641).
- L-Tyrosine <=> Tyramine. L-Tyrosine <=> Tyramine + CO2 (R00736, EC 4.1.1.28). Catalysed by aromatic-L-amino-acid/L-tryptophan decarboxylase: DDC.
- Ammonia <=> L-Glutamine. ATP + L-Glutamate + Ammonia <=> ADP + Orthophosphate + L-Glutamine (R00253, EC 6.3.1.2). Catalysed by glutamine synthetase: 125079893, GLUL (125085799), 125098725.
- (2R)-3-Sulfolactate <=> 3-Sulfopyruvate. (2R)-3-Sulfolactate + NAD+ <=> 3-Sulfopyruvate + NADH + H+ (R07136, EC 1.1.1.37). Catalysed by malate dehydrogenase: 125097990, MDH1; malate dehydrogenase: MDH2.
- N-Acetylornithine <=> L-Ornithine. N-Acetylornithine + H2O <=> Acetate + L-Ornithine (R00669, EC 3.5.1.14). Catalysed by aminoacylase: ACY1 (125079256).
- L-Aspartate <=> beta-Alanine. L-Aspartate <=> beta-Alanine + CO2 (R00489, EC 4.1.1.11, 4.1.1.15). Catalysed by glutamate decarboxylase: 125082598, GAD1, GAD2; sulfinoalanine decarboxylase / aspartate 1-decarboxylase: GADL1 (125105452), CSAD (125107569).
- Acetoacetate <=> (R)-3-Hydroxybutanoate. (R)-3-Hydroxybutanoate + NAD+ <=> Acetoacetate + NADH + H+ (R01361, EC 1.1.1.30). Catalysed by 3-hydroxybutyrate dehydrogenase: BDH1 (125102433).
- Sarcosine <=> Glycine. Sarcosine + H2O + Oxygen <=> Glycine + Formaldehyde + Hydrogen peroxide (R00610, EC 1.5.3.1). Catalysed by sarcosine oxidase / L-pipecolate oxidase: PIPOX (125088070).
- L-Serine <=> Pyruvate. L-Serine <=> Pyruvate + Ammonia (R00220, EC 4.3.1.17, 4.3.1.19). Catalysed by L-serine/L-threonine ammonia-lyase: SDSL, SDS.
- Spermine <=> 3-Aminopropanal. Spermine + Oxygen + H2O <=> Spermidine + 3-Aminopropanal + Hydrogen peroxide (R09076, EC 1.5.3.16). Catalysed by spermine oxidase: SMOX (125109118).
- 3-Aminopropanal <=> beta-Alanine. 3-Aminopropanal + NAD+ + H2O <=> beta-Alanine + NADH + H+ (R00904, EC 1.2.1.3, 1.2.1.5). Catalysed by aldehyde dehydrogenase (NAD+): ALDH2, ALDH1B1, 125084045, ALDH3A2, 125088409, ALDH16A1; aldehyde dehydrogenase (NAD(P)+): ALDH3B1 (125078799), 125080030, ALDH3A1 (125087504); aldehyde dehydrogenase family 9 member A1: ALDH9A1; aldehyde dehydrogenase family 7 member A1: ALDH7A1.
- Caffeine <=> 1,7-Dimethylxanthine. Caffeine + NADPH + Oxygen + H+ <=> 1,7-Dimethylxanthine + NADP+ + Formaldehyde + H2O (R07939, EC 1.14.14.1). Catalysed by cytochrome P450 family 1 subfamily A2: 125105139.
- dTDP-glucose <=> dTDP-4-oxo-6-deoxy-D-glucose. dTDP-glucose <=> dTDP-4-oxo-6-deoxy-D-glucose + H2O (R06513, EC 4.2.1.46). Catalysed by dTDP-glucose 4,6-dehydratase: TGDS (125094755).
- N-Acetyl-alpha-D-galactosamine 1-phosphate <=> UDP-N-acetyl-D-galactosamine. UTP + N-Acetyl-alpha-D-galactosamine 1-phosphate <=> Diphosphate + UDP-N-acetyl-D-galactosamine (R10183, EC 2.7.7.83). Catalysed by UDP-N-acetylglucosamine/UDP-N-acetylgalactosamine diphosphorylase: UAP1L1, UAP1.
- Glycerone <=> Glycerone phosphate. ATP + Glycerone <=> ADP + Glycerone phosphate (R01011, EC 2.7.1.29). Catalysed by triose/dihydroxyacetone kinase / FAD-AMP lyase (cyclizing): TKFC (125080047).
- L-Arginine <=> Agmatine. L-Arginine <=> Agmatine + CO2 (R00566, EC 4.1.1.19). Catalysed by arginine decarboxylase: AZIN2 (125098530).
- (S)-Malate <=> Pyruvate + CO2. (S)-Malate + NADP+ <=> Pyruvate + CO2 + NADPH + H+ (R00216, EC 1.1.1.40). Catalysed by malate dehydrogenase (oxaloacetate-decarboxylating)(NADP+): ME3 (125078940), ME1 (125102327).
- Sulfate <=> Adenylyl sulfate. ATP + Sulfate <=> Diphosphate + Adenylyl sulfate (R00529, EC 2.7.7.4). Catalysed by 3'-phosphoadenosine 5'-phosphosulfate synthase: PAPSS2 (125084449), PAPSS1 (125093257).
- Adenylyl sulfate <=> 3'-Phosphoadenylyl sulfate. ATP + Adenylyl sulfate <=> ADP + 3'-Phosphoadenylyl sulfate (R00509, EC 2.7.1.25). Catalysed by 3'-phosphoadenosine 5'-phosphosulfate synthase: PAPSS2, PAPSS1.
- [Lipoyl-carrier protein E2]-N6-octanoyl-L-lysine <=> Enzyme N6-(dihydrolipoyl)lysine. [Lipoyl-carrier protein E2]-N6-octanoyl-L-lysine + [Fe-S] cluster scaffold protein carrying a [4Fe-4S]2+ cluster + 2 S-Adenosyl-L-methionine + 2 Reduced [2Fe-2S] ferredoxin + 8 H+ <=> Enzyme N6-(dihydrolipoyl)lysine + [Fe-S] cluster scaffold protein + 2 Hydrogen sulfide + 4 Fe2+ + 2 L-Methionine + 2 5'-Deoxyadenosine + 2 Oxidized [2Fe-2S] ferredoxin (R12423, EC 2.8.1.8). Catalysed by lipoyl synthase: LIAS.
- 2,5-Dioxopentanoate <=> 2-Oxoglutarate. 2,5-Dioxopentanoate + NADP+ + H2O <=> 2-Oxoglutarate + NADPH + H+ (R00264, EC 1.2.1.3). Catalysed by aldehyde dehydrogenase (NAD+): ALDH2, ALDH1B1, 125084045, ALDH3A2, 125088409, ALDH16A1.
- Phenylpyruvate <=> L-Phenylalanine. L-Phenylalanine + 2-Oxoglutarate <=> Phenylpyruvate + L-Glutamate (R00694, EC 2.6.1.1, 2.6.1.5). Catalysed by tyrosine aminotransferase: TAT; aspartate aminotransferase, cytoplasmic: GOT1, GOT1L1; aspartate aminotransferase, mitochondrial: GOT2.
- alpha-D-Glucose 6-phosphate <=> D-Glucose 1-phosphate. D-Glucose 1-phosphate <=> alpha-D-Glucose 6-phosphate (R00959, EC 5.4.2.2). Catalysed by phosphoglucomutase: PGM1, 125100008; phosphoglucomutase / phosphopentomutase: PGM2 (125093626).
- L-Glutamate 5-semialdehyde <=> L-Glutamate. L-Glutamate 5-semialdehyde + NADP+ + H2O <=> L-Glutamate + NADPH + H+ (R13148, EC 1.2.1.88). Catalysed by 1-pyrroline-5-carboxylate dehydrogenase: ALDH4A1 (125098368).
- D-Mannose 6-phosphate <=> 3-Deoxy-D-glycero-D-galacto-non-2-ulopyranosonate 9-phosphate. Phosphoenolpyruvate + D-Mannose 6-phosphate + H2O <=> 3-Deoxy-D-glycero-D-galacto-non-2-ulopyranosonate 9-phosphate + Orthophosphate (R11439, EC 2.5.1.132). Catalysed by sialic acid synthase: NANS.
- 3-Deoxy-D-glycero-D-galacto-non-2-ulopyranosonate <=> CMP-3-deoxy-D-glycero-D-galacto-non-2-ulopyranosonate. CTP + 3-Deoxy-D-glycero-D-galacto-non-2-ulopyranosonate <=> Diphosphate + CMP-3-deoxy-D-glycero-D-galacto-non-2-ulopyranosonate (R11441, EC 2.7.7.92). Catalysed by N-acylneuraminate/3-deoxy-D-glycero-D-galacto-nononate cytidylyltransferase: CMAS.
- UDP-glucuronate <=> UDP-D-xylose. UDP-glucuronate <=> UDP-D-xylose + CO2 (R01384, EC 4.1.1.35). Catalysed by UDP-glucuronate decarboxylase: UXS1 (125109031).
- myo-Inositol <=> D-Glucuronate. myo-Inositol + Oxygen <=> D-Glucuronate + H2O (R01184, EC 1.13.99.1). Catalysed by inositol oxygenase: MIOX (125107920).
- N-Acetyl-D-glucosamine <=> N-Acetyl-D-glucosamine 6-phosphate. ATP + N-Acetyl-D-glucosamine <=> ADP + N-Acetyl-D-glucosamine 6-phosphate (R01201, EC 2.7.1.59). Catalysed by N-acetylglucosamine kinase: NAGK (125108741).
- L-Ornithine <=> Putrescine. L-Ornithine <=> Putrescine + CO2 (R00670, EC 4.1.1.17). Catalysed by ornithine decarboxylase: 125097413, ODC1 (125109379).
- Lc3Cer <=> Paragloboside. UDP-D-galactose + Lc3Cer <=> UDP + Paragloboside (R05977, EC 2.4.1.275, 2.4.1.-). Catalysed by beta-1,4-galactosyltransferase 1: B4GALT1; beta-1,4-galactosyltransferase 2: B4GALT2; beta-1,4-galactosyltransferase 3: B4GALT3; beta-1,4-galactosyltransferase 4: B4GALT4 (125097716).
- Hexadecanoic acid <=> Palmitoyl-CoA. ATP + Hexadecanoic acid + CoA <=> AMP + Palmitoyl-CoA + Diphosphate (R01280, EC 6.2.1.3). Catalysed by long-chain-fatty-acid---CoA ligase: ACSL5 (125084716), ACSL1 (125091283), ACSL4 (125091702), ACSL3 (125095120), ACSL6 (125100502); long-chain-fatty-acid---CoA ligase: 125088100, 125088119, ACSBG1 (125103891).
- Ubiquinone + NADH + H+ => Ubiquinol + NAD+. Ubiquinone + NADH + H+ + 4 H+ <=> Ubiquinol + NAD+ + 4 H+ (R11945, EC 7.1.1.2). Catalysed by NADH-ubiquinone oxidoreductase chain 1: ND1 (71922402); NADH-ubiquinone oxidoreductase chain 2: ND2 (71922406); NADH-ubiquinone oxidoreductase chain 3: ND3 (71922421); NADH-ubiquinone oxidoreductase chain 4: ND4 (71922424); NADH-ubiquinone oxidoreductase chain 4L: ND4L (71922423); NADH-ubiquinone oxidoreductase chain 5: ND5 (71922428); NADH-ubiquinone oxidoreductase chain 6: ND6 (71922429); NADH dehydrogenase (ubiquinone) Fe-S protein 1: NDUFS1 (125095035); NADH dehydrogenase (ubiquinone) Fe-S protein 2: NDUFS2 (125085766); NADH dehydrogenase (ubiquinone) Fe-S protein 3: NDUFS3 (125078280), 125096286; NADH dehydrogenase (ubiquinone) Fe-S protein 7: NDUFS7 (125089153); NADH dehydrogenase (ubiquinone) Fe-S protein 8: NDUFS8 (125078801), 125104453; NADH dehydrogenase (ubiquinone) flavoprotein 1: NDUFV1 (125079144); NADH dehydrogenase (ubiquinone) flavoprotein 2: NDUFV2 (125081923), 125107912.
- Ubiquinone + Succinate <=> Ubiquinol + Fumarate (R13223, EC 1.3.5.1). Catalysed by succinate dehydrogenase (ubiquinone) flavoprotein subunit: SDHA; succinate dehydrogenase (ubiquinone) iron-sulfur subunit: SDHB.
- D-Ribose 5-phosphate <=> 5-Phospho-alpha-D-ribose 1-diphosphate. ATP + D-Ribose 5-phosphate <=> AMP + 5-Phospho-alpha-D-ribose 1-diphosphate (R01049, EC 2.7.6.1). Catalysed by ribose-phosphate pyrophosphokinase: PRPS1L1 (125081107), PRPS2 (125091846), PRPS1 (125092014).
- (Glc)3 (GlcNAc)2 (Man)9 (PP-Dol)1 + Protein asparagine <=> Dolichyl diphosphate + (Glc)3 (GlcNAc)2 (Man)9 (Asn)1. Protein asparagine + G00008 <=> Dolichyl diphosphate + G00009 (R05976, EC 2.4.99.18). Catalysed by dolichyl-diphosphooligosaccharide---protein glycosyltransferase: STT3B (125105466), STT3A (125110263); dolichyl-diphosphooligosaccharide---protein glycosyltransferase subunit 1 (ribophorin I): RPN1 (125107815); dolichyl-diphosphooligosaccharide---protein glycosyltransferase subunit 2 (ribophorin II): RPN2 (125108501); dolichyl-diphosphooligosaccharide---protein glycosyltransferase subunit DAD1/OST2: DAD1 (125104037); dolichyl-diphosphooligosaccharide---protein glycosyltransferase subunit DDOST/WBP1: DDOST (125097150).
- ADP + Orthophosphate <=> ATP + H2O. ATP + H2O <=> ADP + Orthophosphate (R00086, EC 3.6.1.15, 3.6.1.5, 3.6.1.-). Catalysed by adenosinetriphosphatase: ENTPD2 (125083762); apyrase: ENTPD8 (125083779), ENTPD1 (125084557), ENTPD3 (125106160); nucleoside-triphosphatase: NTPCR (125084625).
- Malonyl-[acyl-carrier protein] + Hexadecanoyl-[acp] <=> 3-Oxostearoyl-[acp]. Hexadecanoyl-[acp] + Malonyl-[acyl-carrier protein] <=> 3-Oxostearoyl-[acp] + Acyl-carrier protein + CO2 (R07762, EC 2.3.1.179, 2.3.1.199). Catalysed by 3-oxoacyl-[acyl-carrier-protein] synthase II: OXSM; elongation of very long chain fatty acids protein 6: ELOVL6 (125093284).
- Tetradecanoyl-[acp] <=> Tetradecanoic acid. Tetradecanoyl-[acp] + H2O <=> Acyl-carrier protein + Tetradecanoic acid (R08159, EC 3.1.2.14). Catalysed by fatty acid synthase, animal type: FASN.
- Hexadecanoyl-[acp] <=> Hexadecanoic acid. Hexadecanoyl-[acp] + H2O <=> Acyl-carrier protein + Hexadecanoic acid (R01706, EC 2.3.1.85). Catalysed by fatty acid synthase, animal type: FASN.
